One subsystem of bin18.mdl (vicru93/Community-scale-metabolic-modelling-in-AD), a genome-scale metabolic model of an organism or community that the file does not name: 4 reactions and 18 genes.
The model file names no subsystems; reactions are grouped by the subsystem or pathway that their identifiers have in BiGG, VMH, KEGG or MetaCyc, so a group may be only a fragment of its pathway.

- Glycerone-phosphate -> Phosphate + 2-Oxopropanal in the cytosol. glycerone-phosphate phosphate-lyase (methylglyoxal-forming) (EC 4.2.3.3), encoded by bin18.fa_assembly.RAST.CDS.205_mRNA and bin18.fa_assembly.RAST.CDS.205.
- NADH + H+ + Propanal <-> NAD + Optal in the cytosol. Propane-1,3-diol:NAD+ 1-oxidoreductase (EC 1.1.1.1, 1.1.1.202), encoded by bin18.fa_assembly.RAST.CDS.190_mRNA and bin18.fa_assembly.RAST.CDS.190.
- CoA + 2-Oxobutyrate + 2 Oxidizedferredoxin -> CO2 + H+ + Propionyl-CoA + 2 Reducedferredoxin in the cytosol. 2-oxobutanoate:ferredoxin 2-oxidoreductase (CoA-propanoylating) (EC 1.2.7.2, 1.2.7.1), encoded by (bin18.fa_assembly.RAST.CDS.607_mRNA and bin18.fa_assembly.RAST.CDS.607 and bin18.fa_assembly.RAST.CDS.1843 and bin18.fa_assembly.RAST.CDS.1843_mRNA) or (bin18.fa_assembly.RAST.CDS.1426_mRNA and bin18.fa_assembly.RAST.CDS.1427_mRNA and bin18.fa_assembly.RAST.CDS.1426 and bin18.fa_assembly.RAST.CDS.1427 and bin18.fa_assembly.RAST.CDS.1424_mRNA and bin18.fa_assembly.RAST.CDS.1425 and bin18.fa_assembly.RAST.CDS.1424 and bin18.fa_assembly.RAST.CDS.1425_mRNA).
- Phosphate + Propionyl-CoA <-> CoA + Propionyl phosphate in the cytosol. propanoyl-CoA:phosphate propanoyltransferase (EC 2.3.1.-, 2.3.1.222, 2.3.1.8), encoded by bin18.fa_assembly.RAST.CDS.1095 and bin18.fa_assembly.RAST.CDS.1095_mRNA.

Genes: bin18.fa_assembly.RAST.CDS.205_mRNA, bin18.fa_assembly.RAST.CDS.205, bin18.fa_assembly.RAST.CDS.1095, bin18.fa_assembly.RAST.CDS.1095_mRNA, bin18.fa_assembly.RAST.CDS.190_mRNA, bin18.fa_assembly.RAST.CDS.190, bin18.fa_assembly.RAST.CDS.607_mRNA, bin18.fa_assembly.RAST.CDS.607, bin18.fa_assembly.RAST.CDS.1843, bin18.fa_assembly.RAST.CDS.1843_mRNA, bin18.fa_assembly.RAST.CDS.1426_mRNA, bin18.fa_assembly.RAST.CDS.1427_mRNA, bin18.fa_assembly.RAST.CDS.1426, bin18.fa_assembly.RAST.CDS.1427, bin18.fa_assembly.RAST.CDS.1424_mRNA, bin18.fa_assembly.RAST.CDS.1425, bin18.fa_assembly.RAST.CDS.1424, bin18.fa_assembly.RAST.CDS.1425_mRNA

Subsystem: Propanoate metabolism